A KEGG organism pathway
Organism: Archangium violaceum (Prokaryotes > Bacteria > Myxococcota > Archangium) (part 1 of 10)
Genes are placed on KEGG's reference pathway by orthology. The organism may not use every step.

## Reaction sequence 1
1) Acetyl-[acyl-carrier protein] + Malonyl-[acyl-carrier protein] <=> Acetoacetyl-[acp]. Acetyl-[acyl-carrier protein] + Malonyl-[acyl-carrier protein] <=> Acetoacetyl-[acp] + CO2 + Acyl-carrier protein (R04355, EC 2.3.1.179, 2.3.1.41). Catalysed by 3-oxoacyl-[acyl-carrier-protein] synthase I: JQX13_06805, JQX13_06840, JQX13_12890, JQX13_13740, JQX13_14085, JQX13_15350, JQX13_22045, JQX13_22715, JQX13_22740, JQX13_34045, JQX13_40550, JQX13_41345, JQX13_42545, JQX13_42865, JQX13_45175, JQX13_45230, JQX13_46995, JQX13_49595, JQX13_53415; 3-oxoacyl-[acyl-carrier-protein] synthase II: JQX13_10385, fabF (JQX13_24440), JQX13_26115, JQX13_34030, fabF (JQX13_34685), JQX13_48250.
2) Acetoacetyl-[acp] <=> (3R)-3-Hydroxybutanoyl-[acyl-carrier protein]. (3R)-3-Hydroxybutanoyl-[acyl-carrier protein] + NADP+ <=> Acetoacetyl-[acp] + NADPH + H+ (R04533, EC 1.1.1.100). Catalysed by 3-oxoacyl-[acyl-carrier protein] reductase: JQX13_11775, JQX13_14345, JQX13_18975, JQX13_25375, fabG (JQX13_26205), fabG (JQX13_34035), fabG (JQX13_34675), JQX13_36425, JQX13_36735, JQX13_40095.
3) (3R)-3-Hydroxybutanoyl-[acyl-carrier protein] <=> But-2-enoyl-[acyl-carrier protein]. (3R)-3-Hydroxybutanoyl-[acyl-carrier protein] <=> But-2-enoyl-[acyl-carrier protein] + H2O (R04428, EC 4.2.1.59). Catalysed by 3-hydroxyacyl-[acyl-carrier-protein] dehydratase: JQX13_10380, fabZ (JQX13_34930).
4) But-2-enoyl-[acyl-carrier protein] <=> Butyryl-[acp]. Butyryl-[acp] + NADP+ <=> But-2-enoyl-[acyl-carrier protein] + NADPH + H+ (R04430, EC 1.3.1.104). Catalysed by enoyl-[acyl-carrier protein] reductase III: JQX13_22655.
5) Butyryl-[acp] + Malonyl-[acyl-carrier protein] <=> 3-Oxohexanoyl-[acp]. Butyryl-[acp] + Malonyl-[acyl-carrier protein] <=> 3-Oxohexanoyl-[acp] + CO2 + Acyl-carrier protein (R04952, EC 2.3.1.179, 2.3.1.41). Catalysed by 3-oxoacyl-[acyl-carrier-protein] synthase I: JQX13_06805, JQX13_06840, JQX13_12890, JQX13_13740, JQX13_14085, JQX13_15350, JQX13_22045, JQX13_22715, JQX13_22740, JQX13_34045, JQX13_40550, JQX13_41345, JQX13_42545, JQX13_42865, JQX13_45175, JQX13_45230, JQX13_46995, JQX13_49595, JQX13_53415; 3-oxoacyl-[acyl-carrier-protein] synthase II: JQX13_10385, fabF, JQX13_26115, JQX13_34030, JQX13_48250.
6) 3-Oxohexanoyl-[acp] <=> (3R)-3-Hydroxyhexanoyl-[acyl-carrier protein]. (3R)-3-Hydroxyhexanoyl-[acyl-carrier protein] + NADP+ <=> 3-Oxohexanoyl-[acp] + NADPH + H+ (R04953, EC 1.1.1.100). Catalysed by 3-oxoacyl-[acyl-carrier protein] reductase: JQX13_11775, JQX13_14345, JQX13_18975, JQX13_25375, fabG, JQX13_36425, JQX13_36735, JQX13_40095.
7) (3R)-3-Hydroxyhexanoyl-[acyl-carrier protein] <=> trans-Hex-2-enoyl-[acp]. (3R)-3-Hydroxyhexanoyl-[acyl-carrier protein] <=> trans-Hex-2-enoyl-[acp] + H2O (R04954, EC 4.2.1.59). Catalysed by 3-hydroxyacyl-[acyl-carrier-protein] dehydratase: JQX13_10380, fabZ.
8) trans-Hex-2-enoyl-[acp] <=> Hexanoyl-[acp]. Hexanoyl-[acp] + NADP+ <=> trans-Hex-2-enoyl-[acp] + NADPH + H+ (R04956, EC 1.3.1.104). Catalysed by enoyl-[acyl-carrier protein] reductase III: JQX13_22655.
9) Hexanoyl-[acp] + Malonyl-[acyl-carrier protein] <=> 3-Oxooctanoyl-[acp]. Hexanoyl-[acp] + Malonyl-[acyl-carrier protein] <=> 3-Oxooctanoyl-[acp] + CO2 + Acyl-carrier protein (R04957, EC 2.3.1.179, 2.3.1.41). Catalysed by 3-oxoacyl-[acyl-carrier-protein] synthase I: JQX13_06805, JQX13_06840, JQX13_12890, JQX13_13740, JQX13_14085, JQX13_15350, JQX13_22045, JQX13_22715, JQX13_22740, JQX13_34045, JQX13_40550, JQX13_41345, JQX13_42545, JQX13_42865, JQX13_45175, JQX13_45230, JQX13_46995, JQX13_49595, JQX13_53415; 3-oxoacyl-[acyl-carrier-protein] synthase II: JQX13_10385, fabF, JQX13_26115, JQX13_34030, JQX13_48250.
10) 3-Oxooctanoyl-[acp] <=> (3R)-3-Hydroxyoctanoyl-[acyl-carrier protein]. (3R)-3-Hydroxyoctanoyl-[acyl-carrier protein] + NADP+ <=> 3-Oxooctanoyl-[acp] + NADPH + H+ (R04536, EC 1.1.1.100). Catalysed by 3-oxoacyl-[acyl-carrier protein] reductase: JQX13_11775, JQX13_14345, JQX13_18975, JQX13_25375, fabG, JQX13_36425, JQX13_36735, JQX13_40095.
11) (3R)-3-Hydroxyoctanoyl-[acyl-carrier protein] <=> trans-Oct-2-enoyl-[acp]. (3R)-3-Hydroxyoctanoyl-[acyl-carrier protein] <=> trans-Oct-2-enoyl-[acp] + H2O (R04537, EC 4.2.1.59). Catalysed by 3-hydroxyacyl-[acyl-carrier-protein] dehydratase: JQX13_10380, fabZ.
12) trans-Oct-2-enoyl-[acp] <=> Octanoyl-[acp]. Octanoyl-[acp] + NADP+ <=> trans-Oct-2-enoyl-[acp] + NADPH + H+ (R04959, EC 1.3.1.104). Catalysed by enoyl-[acyl-carrier protein] reductase III: JQX13_22655.
13) Octanoyl-[acp] + Malonyl-[acyl-carrier protein] <=> 3-Oxodecanoyl-[acp]. Octanoyl-[acp] + Malonyl-[acyl-carrier protein] <=> 3-Oxodecanoyl-[acp] + CO2 + Acyl-carrier protein (R04960, EC 2.3.1.179, 2.3.1.41). Catalysed by 3-oxoacyl-[acyl-carrier-protein] synthase I: JQX13_06805, JQX13_06840, JQX13_12890, JQX13_13740, JQX13_14085, JQX13_15350, JQX13_22045, JQX13_22715, JQX13_22740, JQX13_34045, JQX13_40550, JQX13_41345, JQX13_42545, JQX13_42865, JQX13_45175, JQX13_45230, JQX13_46995, JQX13_49595, JQX13_53415; 3-oxoacyl-[acyl-carrier-protein] synthase II: JQX13_10385, fabF, JQX13_26115, JQX13_34030, JQX13_48250.
14) 3-Oxodecanoyl-[acp] <=> (3R)-3-Hydroxydecanoyl-[acyl-carrier protein]. (3R)-3-Hydroxydecanoyl-[acyl-carrier protein] + NADP+ <=> 3-Oxodecanoyl-[acp] + NADPH (R04534, EC 1.1.1.100). Catalysed by 3-oxoacyl-[acyl-carrier protein] reductase: JQX13_11775, JQX13_14345, JQX13_18975, JQX13_25375, fabG, JQX13_36425, JQX13_36735, JQX13_40095.
15) (3R)-3-Hydroxydecanoyl-[acyl-carrier protein] <=> trans-Dec-2-enoyl-[acp]. (3R)-3-Hydroxydecanoyl-[acyl-carrier protein] <=> trans-Dec-2-enoyl-[acp] + H2O (R04535, EC 4.2.1.59). Catalysed by 3-hydroxyacyl-[acyl-carrier-protein] dehydratase: JQX13_10380, fabZ.
16) trans-Dec-2-enoyl-[acp] <=> Decanoyl-[acp]. Decanoyl-[acp] + NADP+ <=> trans-Dec-2-enoyl-[acp] + NADPH + H+ (R04962, EC 1.3.1.104). Catalysed by enoyl-[acyl-carrier protein] reductase III: JQX13_22655.
17) Decanoyl-[acp] + Malonyl-[acyl-carrier protein] <=> 3-Oxododecanoyl-[acp]. Decanoyl-[acp] + Malonyl-[acyl-carrier protein] <=> 3-Oxododecanoyl-[acp] + CO2 + Acyl-carrier protein (R04963, EC 2.3.1.179, 2.3.1.41). Catalysed by 3-oxoacyl-[acyl-carrier-protein] synthase I: JQX13_06805, JQX13_06840, JQX13_12890, JQX13_13740, JQX13_14085, JQX13_15350, JQX13_22045, JQX13_22715, JQX13_22740, JQX13_34045, JQX13_40550, JQX13_41345, JQX13_42545, JQX13_42865, JQX13_45175, JQX13_45230, JQX13_46995, JQX13_49595, JQX13_53415; 3-oxoacyl-[acyl-carrier-protein] synthase II: JQX13_10385, fabF, JQX13_26115, JQX13_34030, JQX13_48250.
18) 3-Oxododecanoyl-[acp] <=> (3R)-3-Hydroxydodecanoyl-[acyl-carrier protein]. (3R)-3-Hydroxydodecanoyl-[acyl-carrier protein] + NADP+ <=> 3-Oxododecanoyl-[acp] + NADPH + H+ (R04964, EC 1.1.1.100). Catalysed by 3-oxoacyl-[acyl-carrier protein] reductase: JQX13_11775, JQX13_14345, JQX13_18975, JQX13_25375, fabG, JQX13_36425, JQX13_36735, JQX13_40095.
19) (3R)-3-Hydroxydodecanoyl-[acyl-carrier protein] <=> trans-Dodec-2-enoyl-[acp]. (3R)-3-Hydroxydodecanoyl-[acyl-carrier protein] <=> trans-Dodec-2-enoyl-[acp] + H2O (R04965, EC 4.2.1.59). Catalysed by 3-hydroxyacyl-[acyl-carrier-protein] dehydratase: JQX13_10380, fabZ.
20) trans-Dodec-2-enoyl-[acp] <=> Dodecanoyl-[acyl-carrier protein]. Dodecanoyl-[acyl-carrier protein] + NADP+ <=> trans-Dodec-2-enoyl-[acp] + NADPH + H+ (R04725, EC 1.3.1.104). Catalysed by enoyl-[acyl-carrier protein] reductase III: JQX13_22655.
21) Dodecanoyl-[acyl-carrier protein] + Malonyl-[acyl-carrier protein] <=> 3-Oxotetradecanoyl-[acp]. Dodecanoyl-[acyl-carrier protein] + Malonyl-[acyl-carrier protein] <=> 3-Oxotetradecanoyl-[acp] + CO2 + Acyl-carrier protein (R04726, EC 2.3.1.179, 2.3.1.41). Catalysed by 3-oxoacyl-[acyl-carrier-protein] synthase I: JQX13_06805, JQX13_06840, JQX13_12890, JQX13_13740, JQX13_14085, JQX13_15350, JQX13_22045, JQX13_22715, JQX13_22740, JQX13_34045, JQX13_40550, JQX13_41345, JQX13_42545, JQX13_42865, JQX13_45175, JQX13_45230, JQX13_46995, JQX13_49595, JQX13_53415; 3-oxoacyl-[acyl-carrier-protein] synthase II: JQX13_10385, fabF, JQX13_26115, JQX13_34030, JQX13_48250.
22) 3-Oxotetradecanoyl-[acp] <=> (3R)-3-Hydroxytetradecanoyl-[acyl-carrier protein]. (3R)-3-Hydroxytetradecanoyl-[acyl-carrier protein] + NADP+ <=> 3-Oxotetradecanoyl-[acp] + NADPH + H+ (R04566, EC 1.1.1.100). Catalysed by 3-oxoacyl-[acyl-carrier protein] reductase: JQX13_11775, JQX13_14345, JQX13_18975, JQX13_25375, fabG, JQX13_36425, JQX13_36735, JQX13_40095.
23) (3R)-3-Hydroxytetradecanoyl-[acyl-carrier protein] <=> trans-Tetradec-2-enoyl-[acp]. (3R)-3-Hydroxytetradecanoyl-[acyl-carrier protein] <=> trans-Tetradec-2-enoyl-[acp] + H2O (R04568, EC 4.2.1.59). Catalysed by 3-hydroxyacyl-[acyl-carrier-protein] dehydratase: JQX13_10380, fabZ.
24) trans-Tetradec-2-enoyl-[acp] <=> Tetradecanoyl-[acp]. Tetradecanoyl-[acp] + NADP+ <=> trans-Tetradec-2-enoyl-[acp] + NADPH + H+ (R04967, EC 1.3.1.104). Catalysed by enoyl-[acyl-carrier protein] reductase III: JQX13_22655.
25) Tetradecanoyl-[acp] + Malonyl-[acyl-carrier protein] <=> 3-Oxohexadecanoyl-[acp]. Tetradecanoyl-[acp] + Malonyl-[acyl-carrier protein] <=> 3-Oxohexadecanoyl-[acp] + CO2 + Acyl-carrier protein (R04968, EC 2.3.1.179, 2.3.1.41). Catalysed by 3-oxoacyl-[acyl-carrier-protein] synthase I: JQX13_06805, JQX13_06840, JQX13_12890, JQX13_13740, JQX13_14085, JQX13_15350, JQX13_22045, JQX13_22715, JQX13_22740, JQX13_34045, JQX13_40550, JQX13_41345, JQX13_42545, JQX13_42865, JQX13_45175, JQX13_45230, JQX13_46995, JQX13_49595, JQX13_53415; 3-oxoacyl-[acyl-carrier-protein] synthase II: JQX13_10385, fabF, JQX13_26115, JQX13_34030, JQX13_48250.
26) 3-Oxohexadecanoyl-[acp] <=> (3R)-3-Hydroxypalmitoyl-[acyl-carrier protein]. (3R)-3-Hydroxypalmitoyl-[acyl-carrier protein] + NADP+ <=> 3-Oxohexadecanoyl-[acp] + NADPH + H+ (R04543, EC 1.1.1.100). Catalysed by 3-oxoacyl-[acyl-carrier protein] reductase: JQX13_11775, JQX13_14345, JQX13_18975, JQX13_25375, fabG, JQX13_36425, JQX13_36735, JQX13_40095.
27) (3R)-3-Hydroxypalmitoyl-[acyl-carrier protein] <=> trans-Hexadec-2-enoyl-[acp]. (3R)-3-Hydroxypalmitoyl-[acyl-carrier protein] <=> trans-Hexadec-2-enoyl-[acp] + H2O (R04544, EC 4.2.1.59). Catalysed by 3-hydroxyacyl-[acyl-carrier-protein] dehydratase: JQX13_10380, fabZ.
28) trans-Hexadec-2-enoyl-[acp] <=> Hexadecanoyl-[acp]. Hexadecanoyl-[acp] + NADP+ <=> trans-Hexadec-2-enoyl-[acp] + NADPH + H+ (R04970, EC 1.3.1.104). Catalysed by enoyl-[acyl-carrier protein] reductase III: JQX13_22655.

## Reaction sequence 2
1) Palmitoyl-CoA <=> trans-Hexadec-2-enoyl-CoA. Palmitoyl-CoA + FAD <=> trans-Hexadec-2-enoyl-CoA + FADH2 (R01279, EC 1.3.3.6, 1.3.8.7, 1.3.8.8). Catalysed by acyl-CoA oxidase: JQX13_30445; acyl-CoA dehydrogenase: JQX13_05230, JQX13_25775, JQX13_43195, JQX13_47620, JQX13_50575; long-chain-acyl-CoA dehydrogenase: JQX13_05200.
2) trans-Hexadec-2-enoyl-CoA <=> (S)-3-Hydroxyhexadecanoyl-CoA. (S)-3-Hydroxyhexadecanoyl-CoA <=> trans-Hexadec-2-enoyl-CoA + H2O (R04738, EC 4.2.1.17). Catalysed by 3-hydroxyacyl-CoA dehydrogenase / enoyl-CoA hydratase / 3-hydroxybutyryl-CoA epimerase: JQX13_05190, fadJ (JQX13_51170).
3) (S)-3-Hydroxyhexadecanoyl-CoA <=> 3-Oxopalmitoyl-CoA. (S)-3-Hydroxyhexadecanoyl-CoA + NAD+ <=> 3-Oxopalmitoyl-CoA + NADH + H+ (R04737, EC 1.1.1.35). Catalysed by 3-hydroxyacyl-CoA dehydrogenase / enoyl-CoA hydratase / 3-hydroxybutyryl-CoA epimerase: JQX13_05190, fadJ; 3-hydroxyacyl-CoA dehydrogenase: JQX13_32535, JQX13_33045.
4) 3-Oxopalmitoyl-CoA <=> Tetradecanoyl-CoA + Acetyl-CoA. Tetradecanoyl-CoA + Acetyl-CoA <=> CoA + 3-Oxopalmitoyl-CoA (R03991, EC 2.3.1.16). Catalysed by acetyl-CoA acyltransferase: JQX13_32540, fadI (JQX13_51175).
5) Tetradecanoyl-CoA <=> trans-Tetradec-2-enoyl-CoA. Tetradecanoyl-CoA + FAD <=> trans-Tetradec-2-enoyl-CoA + FADH2 (R03990, EC 1.3.3.6, 1.3.8.7, 1.3.8.8). Catalysed by acyl-CoA oxidase: JQX13_30445; acyl-CoA dehydrogenase: JQX13_05230, JQX13_25775, JQX13_43195, JQX13_47620, JQX13_50575; long-chain-acyl-CoA dehydrogenase: JQX13_05200.
6) trans-Tetradec-2-enoyl-CoA <=> (S)-3-Hydroxytetradecanoyl-CoA. (S)-3-Hydroxytetradecanoyl-CoA <=> trans-Tetradec-2-enoyl-CoA + H2O (R04740, EC 4.2.1.17). Catalysed by 3-hydroxyacyl-CoA dehydrogenase / enoyl-CoA hydratase / 3-hydroxybutyryl-CoA epimerase: JQX13_05190, fadJ.
7) (S)-3-Hydroxytetradecanoyl-CoA <=> 3-Oxotetradecanoyl-CoA. (S)-3-Hydroxytetradecanoyl-CoA + NAD+ <=> 3-Oxotetradecanoyl-CoA + NADH (R04739, EC 1.1.1.35). Catalysed by 3-hydroxyacyl-CoA dehydrogenase / enoyl-CoA hydratase / 3-hydroxybutyryl-CoA epimerase: JQX13_05190, fadJ; 3-hydroxyacyl-CoA dehydrogenase: JQX13_32535, JQX13_33045.
8) 3-Oxotetradecanoyl-CoA <=> Lauroyl-CoA + Acetyl-CoA. Lauroyl-CoA + Acetyl-CoA <=> CoA + 3-Oxotetradecanoyl-CoA (R03858, EC 2.3.1.16). Catalysed by acetyl-CoA acyltransferase: JQX13_32540, fadI.
9) Lauroyl-CoA <=> 2-trans-Dodecenoyl-CoA. Lauroyl-CoA + FAD <=> 2-trans-Dodecenoyl-CoA + FADH2 (R03857, EC 1.3.3.6, 1.3.8.7, 1.3.8.8). Catalysed by acyl-CoA oxidase: JQX13_30445; acyl-CoA dehydrogenase: JQX13_05230, JQX13_25775, JQX13_43195, JQX13_47620, JQX13_50575; long-chain-acyl-CoA dehydrogenase: JQX13_05200.
10) 2-trans-Dodecenoyl-CoA <=> (S)-3-Hydroxydodecanoyl-CoA. (S)-3-Hydroxydodecanoyl-CoA <=> 2-trans-Dodecenoyl-CoA + H2O (R04170, EC 4.2.1.17). Catalysed by 3-hydroxyacyl-CoA dehydrogenase / enoyl-CoA hydratase / 3-hydroxybutyryl-CoA epimerase: JQX13_05190, fadJ.
11) (S)-3-Hydroxydodecanoyl-CoA <=> 3-Oxododecanoyl-CoA. (S)-3-Hydroxydodecanoyl-CoA + NAD+ <=> 3-Oxododecanoyl-CoA + NADH + H+ (R04741, EC 1.1.1.35). Catalysed by 3-hydroxyacyl-CoA dehydrogenase / enoyl-CoA hydratase / 3-hydroxybutyryl-CoA epimerase: JQX13_05190, fadJ; 3-hydroxyacyl-CoA dehydrogenase: JQX13_32535, JQX13_33045.
12) 3-Oxododecanoyl-CoA <=> Decanoyl-CoA + Acetyl-CoA. Decanoyl-CoA + Acetyl-CoA <=> CoA + 3-Oxododecanoyl-CoA (R04742, EC 2.3.1.16). Catalysed by acetyl-CoA acyltransferase: JQX13_32540, fadI.
13) Decanoyl-CoA <=> trans-Dec-2-enoyl-CoA. Decanoyl-CoA + FAD <=> trans-Dec-2-enoyl-CoA + FADH2 (R04754, EC 1.3.3.6, 1.3.8.7, 1.3.8.8). Catalysed by acyl-CoA oxidase: JQX13_30445; acyl-CoA dehydrogenase: JQX13_05230, JQX13_25775, JQX13_43195, JQX13_47620, JQX13_50575; long-chain-acyl-CoA dehydrogenase: JQX13_05200.
14) trans-Dec-2-enoyl-CoA <=> (S)-Hydroxydecanoyl-CoA. (S)-Hydroxydecanoyl-CoA <=> trans-Dec-2-enoyl-CoA + H2O (R04744, EC 4.2.1.17). Catalysed by 3-hydroxyacyl-CoA dehydrogenase / enoyl-CoA hydratase / 3-hydroxybutyryl-CoA epimerase: JQX13_05190, fadJ.
15) (S)-Hydroxydecanoyl-CoA <=> 3-Oxodecanoyl-CoA. (S)-Hydroxydecanoyl-CoA + NAD+ <=> 3-Oxodecanoyl-CoA + NADH + H+ (R04743, EC 1.1.1.35). Catalysed by 3-hydroxyacyl-CoA dehydrogenase: JQX13_32535, JQX13_33045.
16) 3-Oxodecanoyl-CoA <=> Octanoyl-CoA + Acetyl-CoA. Octanoyl-CoA + Acetyl-CoA <=> CoA + 3-Oxodecanoyl-CoA (R03778, EC 2.3.1.16). Catalysed by acetyl-CoA acyltransferase: JQX13_32540, fadI.
17) Octanoyl-CoA <=> trans-Oct-2-enoyl-CoA. Octanoyl-CoA + FAD <=> trans-Oct-2-enoyl-CoA + FADH2 (R03777, EC 1.3.3.6, 1.3.8.7, 1.3.8.8). Catalysed by acyl-CoA oxidase: JQX13_30445; acyl-CoA dehydrogenase: JQX13_05230, JQX13_25775, JQX13_43195, JQX13_47620, JQX13_50575; long-chain-acyl-CoA dehydrogenase: JQX13_05200.
18) trans-Oct-2-enoyl-CoA <=> (S)-3-Hydroxyoctanoyl-CoA. (S)-3-Hydroxyoctanoyl-CoA <=> trans-Oct-2-enoyl-CoA + H2O (R04746, EC 4.2.1.17). Catalysed by 3-hydroxyacyl-CoA dehydrogenase / enoyl-CoA hydratase / 3-hydroxybutyryl-CoA epimerase: JQX13_05190, fadJ.
19) (S)-3-Hydroxyoctanoyl-CoA <=> 3-Oxooctanoyl-CoA. (S)-3-Hydroxyoctanoyl-CoA + NAD+ <=> 3-Oxooctanoyl-CoA + NADH + H+ (R04745, EC 1.1.1.35). Catalysed by 3-hydroxyacyl-CoA dehydrogenase / enoyl-CoA hydratase / 3-hydroxybutyryl-CoA epimerase: JQX13_05190, fadJ; 3-hydroxyacyl-CoA dehydrogenase: JQX13_32535, JQX13_33045.
20) 3-Oxooctanoyl-CoA <=> Hexanoyl-CoA + Acetyl-CoA. Hexanoyl-CoA + Acetyl-CoA <=> CoA + 3-Oxooctanoyl-CoA (R04747, EC 2.3.1.16). Catalysed by acetyl-CoA acyltransferase: JQX13_32540, fadI.
21) Hexanoyl-CoA <=> trans-Hex-2-enoyl-CoA. Hexanoyl-CoA + FAD <=> trans-Hex-2-enoyl-CoA + FADH2 (R04751, EC 1.3.3.6, 1.3.8.1, 1.3.8.7, 1.3.8.8). Catalysed by acyl-CoA oxidase: JQX13_30445; butyryl-CoA dehydrogenase: JQX13_41705, JQX13_41715; acyl-CoA dehydrogenase: JQX13_05230, JQX13_25775, JQX13_43195, JQX13_47620, JQX13_50575; long-chain-acyl-CoA dehydrogenase: JQX13_05200.
22) trans-Hex-2-enoyl-CoA <=> (S)-Hydroxyhexanoyl-CoA. (S)-Hydroxyhexanoyl-CoA <=> trans-Hex-2-enoyl-CoA + H2O (R04749, EC 4.2.1.17). Catalysed by 3-hydroxyacyl-CoA dehydrogenase / enoyl-CoA hydratase / 3-hydroxybutyryl-CoA epimerase: JQX13_05190, fadJ.
23) (S)-Hydroxyhexanoyl-CoA <=> 3-Oxohexanoyl-CoA. (S)-Hydroxyhexanoyl-CoA + NAD+ <=> 3-Oxohexanoyl-CoA + NADH + H+ (R04748, EC 1.1.1.35). Catalysed by 3-hydroxyacyl-CoA dehydrogenase / enoyl-CoA hydratase / 3-hydroxybutyryl-CoA epimerase: JQX13_05190, fadJ; 3-hydroxyacyl-CoA dehydrogenase: JQX13_32535, JQX13_33045.
24) 3-Oxohexanoyl-CoA <=> Butanoyl-CoA + Acetyl-CoA. Acetyl-CoA + Butanoyl-CoA <=> CoA + 3-Oxohexanoyl-CoA (R01177, EC 2.3.1.16, 2.3.1.9). Catalysed by acetyl-CoA C-acetyltransferase: JQX13_05195, JQX13_40815; acetyl-CoA acyltransferase: JQX13_32540, fadI.
25) Butanoyl-CoA <=> Crotonoyl-CoA. Butanoyl-CoA + FAD <=> FADH2 + Crotonoyl-CoA (R01175, EC 1.3.3.6, 1.3.8.1, 1.3.8.7). Catalysed by acyl-CoA oxidase: JQX13_30445; butyryl-CoA dehydrogenase: JQX13_41705, JQX13_41715; acyl-CoA dehydrogenase: JQX13_05230, JQX13_25775, JQX13_43195, JQX13_47620, JQX13_50575.
26) Crotonoyl-CoA <=> (S)-3-Hydroxybutanoyl-CoA. (S)-3-Hydroxybutanoyl-CoA <=> Crotonoyl-CoA + H2O (R03026, EC 4.2.1.150, 4.2.1.17). Catalysed by short-chain-enoyl-CoA hydratase: JQX13_41720; 3-hydroxyacyl-CoA dehydrogenase / enoyl-CoA hydratase / 3-hydroxybutyryl-CoA epimerase: JQX13_05190, fadJ.
27) (S)-3-Hydroxybutanoyl-CoA <=> Acetoacetyl-CoA. (S)-3-Hydroxybutanoyl-CoA + NAD+ <=> Acetoacetyl-CoA + NADH + H+ (R01975, EC 1.1.1.35). Catalysed by 3-hydroxyacyl-CoA dehydrogenase / enoyl-CoA hydratase / 3-hydroxybutyryl-CoA epimerase: JQX13_05190, fadJ; 3-hydroxyacyl-CoA dehydrogenase: JQX13_32535, JQX13_33045.
28) Acetoacetyl-CoA <=> Acetyl-CoA. 2 Acetyl-CoA <=> CoA + Acetoacetyl-CoA (R00238, EC 2.3.1.16, 2.3.1.9). Catalysed by acetyl-CoA C-acetyltransferase: JQX13_05195, JQX13_40815; acetyl-CoA acyltransferase: JQX13_32540, fadI.

## Reaction sequence 3
1) Acetyl-CoA + Oxaloacetate <=> Citrate. Citrate + CoA <=> Acetyl-CoA + H2O + Oxaloacetate (R00351, EC 2.3.3.1). Catalysed by citrate synthase: JQX13_18605, JQX13_30025, JQX13_39315.
2) Citrate <=> Isocitrate. Citrate <=> cis-Aconitate + H2O (R01325, EC 4.2.1.3). Catalysed by aconitate hydratase A / 2-methylisocitrate dehydratase: acnA (JQX13_02385). Then: Isocitrate <=> cis-Aconitate + H2O (R01900, EC 4.2.1.3). Catalysed by aconitate hydratase A / 2-methylisocitrate dehydratase: acnA. Alternatively: Citrate <=> Isocitrate (R01324, EC 4.2.1.3). Catalysed by aconitate hydratase A / 2-methylisocitrate dehydratase: acnA.
3) Isocitrate <=> 2-Oxoglutarate. Isocitrate + NADP+ <=> Oxalosuccinate + NADPH + H+ (R01899, EC 1.1.1.42). Catalysed by isocitrate dehydrogenase: icd (JQX13_39395). Then: Oxalosuccinate <=> 2-Oxoglutarate + CO2 (R00268, EC 1.1.1.42). Catalysed by isocitrate dehydrogenase: icd. Alternatively: Isocitrate + NADP+ <=> 2-Oxoglutarate + CO2 + NADPH + H+ (R00267, EC 1.1.1.42). Catalysed by isocitrate dehydrogenase: icd. Alternatively: Isocitrate + NAD+ <=> 2-Oxoglutarate + CO2 + NADH + H+ (R00709, EC 1.1.1.41). Catalysed by isocitrate dehydrogenase (NAD+): JQX13_04600.
4) 2-Oxoglutarate + Enzyme N6-(lipoyl)lysine => [Dihydrolipoyllysine-residue succinyltransferase] S-succinyldihydrolipoyllysine. 2-Oxoglutarate + Thiamin diphosphate <=> 3-Carboxy-1-hydroxypropyl-ThPP + CO2 (R00621, EC 1.2.4.2). Catalysed by 2-oxoglutarate dehydrogenase E1 component: JQX13_03360. Then: 3-Carboxy-1-hydroxypropyl-ThPP + Enzyme N6-(lipoyl)lysine <=> [Dihydrolipoyllysine-residue succinyltransferase] S-succinyldihydrolipoyllysine + Thiamin diphosphate (R03316, EC 1.2.4.2). Catalysed by 2-oxoglutarate dehydrogenase E1 component: JQX13_03360. Alternatively: 2-Oxoglutarate + Enzyme N6-(lipoyl)lysine <=> [Dihydrolipoyllysine-residue succinyltransferase] S-succinyldihydrolipoyllysine + CO2 (R01700, EC 1.2.4.2). Catalysed by 2-oxoglutarate dehydrogenase E1 component: JQX13_03360.
5) [Dihydrolipoyllysine-residue succinyltransferase] S-succinyldihydrolipoyllysine => Succinyl-CoA + Enzyme N6-(dihydrolipoyl)lysine. Succinyl-CoA + Enzyme N6-(dihydrolipoyl)lysine <=> CoA + [Dihydrolipoyllysine-residue succinyltransferase] S-succinyldihydrolipoyllysine (R02570, EC 2.3.1.61). Catalysed by 2-oxoglutarate dehydrogenase E2 component (dihydrolipoamide succinyltransferase): odhB (JQX13_03365).
6) Enzyme N6-(dihydrolipoyl)lysine <=> Enzyme N6-(lipoyl)lysine. Enzyme N6-(dihydrolipoyl)lysine + NAD+ <=> Enzyme N6-(lipoyl)lysine + NADH + H+ (R07618, EC 1.8.1.4). Catalysed by dihydrolipoyl dehydrogenase: lpdA (JQX13_44725).
7) Succinyl-CoA <=> Succinate. ATP + Succinate + CoA <=> ADP + Orthophosphate + Succinyl-CoA (R00405, EC 6.2.1.5). Catalysed by succinyl-CoA synthetase alpha subunit: sucD (JQX13_39420); succinyl-CoA synthetase beta subunit: sucC (JQX13_39415).
8) Succinate <=> Fumarate. Quinone + Succinate <=> Hydroquinone + Fumarate (R02164, EC 1.3.5.1). Catalysed by succinate dehydrogenase flavoprotein subunit: sdhA (JQX13_39405); succinate dehydrogenase iron-sulfur subunit: sdhB (JQX13_39410); succinate dehydrogenase cytochrome b subunit: JQX13_23685.
9) Fumarate <=> (S)-Malate. (S)-Malate <=> Fumarate + H2O (R01082, EC 4.2.1.2). Catalysed by fumarate hydratase, class I: JQX13_18340; fumarate hydratase, class II: fumC (JQX13_05455).
10) (S)-Malate <=> Oxaloacetate. (S)-Malate + NAD+ <=> Oxaloacetate + NADH + H+ (R00342, EC 1.1.1.37). Catalysed by malate dehydrogenase: mdh (JQX13_39400).

## Reaction sequence 4
1) beta-D-Glucose 6-phosphate <=> D-Glucono-1,5-lactone 6-phosphate. beta-D-Glucose 6-phosphate + NADP+ <=> D-Glucono-1,5-lactone 6-phosphate + NADPH + H+ (R02736, EC 1.1.1.363, 1.1.1.49). Catalysed by glucose-6-phosphate 1-dehydrogenase: zwf (JQX13_17200), zwf (JQX13_22570), zwf (JQX13_41165). Alternatively: beta-D-Glucose 6-phosphate + NAD+ <=> D-Glucono-1,5-lactone 6-phosphate + NADH + H+ (R10907, EC 1.1.1.363). Catalysed by glucose-6-phosphate 1-dehydrogenase: zwf.
2) D-Glucono-1,5-lactone 6-phosphate <=> 6-Phospho-D-gluconate. D-Glucono-1,5-lactone 6-phosphate + H2O <=> 6-Phospho-D-gluconate (R02035, EC 3.1.1.31). Catalysed by 6-phosphogluconolactonase: pgl (JQX13_22565); 6-phosphogluconolactonase: JQX13_23895.
3) 6-Phospho-D-gluconate <=> D-Ribulose 5-phosphate. 6-Phospho-D-gluconate + NADP+ <=> D-Ribulose 5-phosphate + CO2 + NADPH + H+ (R01528, EC 1.1.1.44). Catalysed by 6-phosphogluconate dehydrogenase: gndA (JQX13_22560). Alternatively: 6-Phospho-D-gluconate + NAD+ <=> D-Ribulose 5-phosphate + CO2 + NADH + H+ (R10221, EC 1.1.1.343). Catalysed by 6-phosphogluconate dehydrogenase: gndA.
4) D-Ribulose 5-phosphate <=> D-Xylulose 5-phosphate (R01529, EC 5.1.3.1). Catalysed by ribulose-phosphate 3-epimerase: JQX13_04165.
5) From the product of step 3: D-Ribulose 5-phosphate <=> D-Ribose 5-phosphate. D-Ribose 5-phosphate <=> D-Ribulose 5-phosphate (R01056, EC 5.3.1.6). Catalysed by ribose 5-phosphate isomerase A: rpiA (JQX13_23610); ribose 5-phosphate isomerase B: rpiB (JQX13_34690).
6) D-Ribose 5-phosphate + D-Xylulose 5-phosphate <=> Sedoheptulose 7-phosphate + D-Glyceraldehyde 3-phosphate. Sedoheptulose 7-phosphate + D-Glyceraldehyde 3-phosphate <=> D-Ribose 5-phosphate + D-Xylulose 5-phosphate (R01641, EC 2.2.1.1). Catalysed by transketolase: tkt (JQX13_16745), JQX13_26810, JQX13_26815, JQX13_36455, JQX13_36460.
7) Sedoheptulose 7-phosphate + D-Glyceraldehyde 3-phosphate <=> D-Erythrose 4-phosphate + D-Fructose 6-phosphate (R08575, EC 2.2.1.2). Catalysed by transaldolase: tal (JQX13_23605), fsa (JQX13_25765).
8) D-Erythrose 4-phosphate + D-Xylulose 5-phosphate <=> D-Fructose 6-phosphate + D-Glyceraldehyde 3-phosphate. D-Fructose 6-phosphate + D-Glyceraldehyde 3-phosphate <=> D-Erythrose 4-phosphate + D-Xylulose 5-phosphate (R01067, EC 2.2.1.1). Catalysed by transketolase: tkt, JQX13_26810, JQX13_26815, JQX13_36455, JQX13_36460.
9) D-Fructose 6-phosphate <=> alpha-D-Glucose 6-phosphate. alpha-D-Glucose 6-phosphate <=> D-Fructose 6-phosphate (R13199, EC 5.3.1.9). Catalysed by glucose-6-phosphate isomerase: JQX13_18995.
10) alpha-D-Glucose 6-phosphate <=> beta-D-Glucose 6-phosphate (R02739, EC 5.3.1.9). Catalysed by glucose-6-phosphate isomerase: JQX13_18995.

## Reaction sequence 5
1) Pyruvate <=> (S)-2-Acetolactate. (S)-2-Acetolactate + CO2 <=> 2 Pyruvate (R00226, EC 2.2.1.6). Catalysed by acetolactate synthase I/II/III large subunit: JQX13_10195, JQX13_22240, ilvB (JQX13_40015); acetolactate synthase I/III small subunit: ilvN (JQX13_40020).
2) (S)-2-Acetolactate <=> 3-Hydroxy-3-methyl-2-oxobutanoic acid (R05071, EC 1.1.1.86). Catalysed by ketol-acid reductoisomerase: ilvC (JQX13_40055).
3) 3-Hydroxy-3-methyl-2-oxobutanoic acid => (R)-2,3-Dihydroxy-3-methylbutanoate. (R)-2,3-Dihydroxy-3-methylbutanoate + NADP+ <=> 3-Hydroxy-3-methyl-2-oxobutanoic acid + NADPH + H+ (R04440, EC 1.1.1.86). Catalysed by ketol-acid reductoisomerase: ilvC.
  Alternative to steps 2-3: (S)-2-Acetolactate => (R)-2,3-Dihydroxy-3-methylbutanoate. (R)-2,3-Dihydroxy-3-methylbutanoate + NADP+ <=> (S)-2-Acetolactate + NADPH + H+ (R04439, EC 1.1.1.86). Catalysed by ketol-acid reductoisomerase: ilvC.
4) (R)-2,3-Dihydroxy-3-methylbutanoate <=> 3-Methyl-2-oxobutanoic acid. (R)-2,3-Dihydroxy-3-methylbutanoate <=> 3-Methyl-2-oxobutanoic acid + H2O (R04441, EC 4.2.1.9). Catalysed by dihydroxy-acid dehydratase: ilvD (JQX13_40050).
5) 3-Methyl-2-oxobutanoic acid <=> L-Valine. L-Valine + 2-Oxoglutarate <=> 3-Methyl-2-oxobutanoic acid + L-Glutamate (R01214, EC 2.6.1.42). Catalysed by branched-chain amino acid aminotransferase: JQX13_15965, JQX13_40025, JQX13_48110.
6) New starting compound: 2-Oxobutanoate <=> (S)-2-Aceto-2-hydroxybutanoate. Pyruvate + 2-Oxobutanoate <=> (S)-2-Aceto-2-hydroxybutanoate + CO2 (R08648, EC 2.2.1.6). Catalysed by acetolactate synthase I/II/III large subunit: JQX13_10195, JQX13_22240, ilvB; acetolactate synthase I/III small subunit: ilvN.
7) (S)-2-Aceto-2-hydroxybutanoate <=> (R)-3-Hydroxy-3-methyl-2-oxopentanoate (R05069, EC 1.1.1.86). Catalysed by ketol-acid reductoisomerase: ilvC.
8) (R)-3-Hydroxy-3-methyl-2-oxopentanoate => (R)-2,3-Dihydroxy-3-methylpentanoate. (R)-2,3-Dihydroxy-3-methylpentanoate + NADP+ <=> (R)-3-Hydroxy-3-methyl-2-oxopentanoate + NADPH + H+ (R05068, EC 1.1.1.86). Catalysed by ketol-acid reductoisomerase: ilvC.
9) (R)-2,3-Dihydroxy-3-methylpentanoate <=> (S)-3-Methyl-2-oxopentanoic acid. (R)-2,3-Dihydroxy-3-methylpentanoate <=> (S)-3-Methyl-2-oxopentanoic acid + H2O (R05070, EC 4.2.1.9). Catalysed by dihydroxy-acid dehydratase: ilvD.
10) (S)-3-Methyl-2-oxopentanoic acid <=> L-Isoleucine. L-Isoleucine + 2-Oxoglutarate <=> (S)-3-Methyl-2-oxopentanoic acid + L-Glutamate (R02199, EC 2.6.1.42). Catalysed by branched-chain amino acid aminotransferase: JQX13_15965, JQX13_40025, JQX13_48110.

## Reaction sequence 6
1) 5-Phospho-alpha-D-ribose 1-diphosphate + L-Glutamine <=> 5-Phosphoribosylamine. 5-Phosphoribosylamine + Diphosphate + L-Glutamate <=> L-Glutamine + 5-Phospho-alpha-D-ribose 1-diphosphate + H2O (R01072, EC 2.4.2.14). Catalysed by amidophosphoribosyltransferase: JQX13_23965.
2) 5-Phosphoribosylamine <=> 5'-Phosphoribosylglycinamide. ATP + 5-Phosphoribosylamine + Glycine <=> ADP + Orthophosphate + 5'-Phosphoribosylglycinamide (R04144, EC 6.3.4.13). Catalysed by phosphoribosylamine---glycine ligase: purD (JQX13_48485).

The pathway described above: Metabolic pathways - Archangium violaceum
KEGG pathway avm01100
Class: Pathway map
